One subsystem of AGORA2 Salmonella enterica subsp enterica serovar Newport str CVM 21554, a genome-scale metabolic model of Salmonella enterica subsp enterica serovar Newport str CVM 21554, version 2.01: 15 reactions and 13 genes.

1. 4-hydroxy-tetrahydrodipicolinate synthase
   L-Aspartate 4-semialdehyde + Pyruvate <-> 4-hydroxy-tetrahydrodipicolinate + H2O + H+  (cytosol)
   Genes: 858308.3.1443.peg or 858308.3.3453.peg

2. 4-hydroxy-tetrahydrodipicolinate reductase
   4-hydroxy-tetrahydrodipicolinate + H+ + NADH <-> H2O + NAD+ + 2,3,4,5-Tetrahydrodipicolinate  (cytosol)
   Genes: 858308.3.4345.peg

3. 2,3,4,5-Tetrahydrodipicolinate conversion to L-2-Amino-6-oxopimelate (spontaneous)
   H2O + H+ + 2,3,4,5-Tetrahydrodipicolinate -> L-2-Amino-6-oxopimelate  (cytosol)

4. tetrahydrodipicolinate succinylase, EC 2.3.1.117
   H2O + Succinyl-CoA + 2,3,4,5-Tetrahydrodipicolinate -> CoA + N-Succinyl-2-L-amino-6-oxoheptanedioate  (cytosol)
   Genes: 858308.3.4509.peg

5. succinyldiaminopimelate transaminase, EC 2.6.1.17
   2-Oxoglutarate + N-Succinyl-LL-2,6-diaminoheptanedioate <-> L-glutamate + N-Succinyl-2-L-amino-6-oxoheptanedioate  (cytosol)
   Genes: 858308.3.3195_8.peg

6. 5-aminopentanoate:2-oxoglutarate aminotransferase, EC 2.6.1.48
   5-Aminopentanoate + 2-Oxoglutarate <-> L-glutamate + 5-Oxopentanoate  (cytosol)

7. glutarate-semialdehyde:NAD+ oxidoreductase, EC 1.2.1.20
   H2O + NAD+ + 5-Oxopentanoate <-> Glutarate + 2 H+ + NADH  (cytosol)

8. glutaryl-CoA synthetase, EC 6.2.1.6
   ATP + CoA + Glutarate -> ADP + glutaryl-CoA(5-) + phosphate  (cytosol)

9. N-acetyl-L,L-diaminopimelate deacetylase, EC 3.5.1.47
   H2O + N6-Acetyl-LL-2,6-diaminoheptanedioate <-> LL-2,6-Diaminoheptanedioate + Acetate  (cytosol)
   Genes: 858308.3.4584_17.peg

10. diaminopimelate decarboxylase, EC 4.1.1.20
   meso-2,6-Diaminoheptanedioate + H+ -> CO2 + L-lysine  (cytosol)
   Genes: 858308.3.2519_21.peg or 858308.3.4573_22.peg or 858308.3.785_21.peg

11. Lysine 2,3-aminomutase (EC 5.4.3.2)
   L-lysine <-> (3S)-3,6-Diaminohexanoate  (cytosol)
   Genes: SEEN554_14560

12. lysine decarboxylase, EC 4.1.1.18
   H+ + L-lysine -> 1,5-Diaminopentane + CO2  (cytosol)
   Genes: SEEN554_00260 or SEEN554_12215

13. Cadaverine aminotranferase
   1,5-Diaminopentane + 2-Oxoglutarate -> L-glutamate + H2O + H+ + Piperideine  (cytosol)

14. Piperideine dehydrogenase, EC 1.5.1
   2 H2O + NAD+ + Piperideine -> 5-Aminopentanoate + H+ + NADH  (cytosol)

15. succinyl-diaminopimelate desuccinylase, EC 3.5.1.18
   H2O + N-Succinyl-LL-2,6-diaminoheptanedioate -> LL-2,6-Diaminoheptanedioate + Succinate  (cytosol)
   Genes: 858308.3.3447.peg

Subsystem: Lysine metabolism